One subsystem of Gut microbiome atlas model msp_0157, a genome-scale metabolic model of Klebsiella aerogenes (metagenomic species pangenome msp_0157): 6 reactions.
The model file names no subsystems; reactions are grouped by the subsystem or pathway that their identifiers have in BiGG, VMH, KEGG or MetaCyc, so a group may be only a fragment of its pathway.

1. N-Formylanthranilate amidohydrolase, EC 3.5.1.9
   H2O + Formylanthranilate <-> Formate + H+ + Anthranilate  (cytosol)

2. N-Formyl-L-kynurenine amidohydrolase, EC 3.5.1.9
   H2O + N-Formylkynurenine <-> Formate + H+ + L-Kynurenine  (cytosol)

3. Aryl-formylamine amidohydrolase, EC 3.5.1.9
   H2O + 5-Hydroxy-N-formylkynurenine <-> Formate + H+ + 5-Hydroxykynurenine  (cytosol)

4. 3-Indoleacetonitrile aminohydrolase, EC 3.5.5.1
   2 H2O + 3-Indoleacetonitrile <-> NH3 + Indoleacetate  (cytosol)

5. Indole-3-acetamide amidohydrolase, EC 3.5.1.4
   H2O + Indole-3-acetamide -> NH3 + Indoleacetate  (cytosol)

6. Hydorogen-peroxide:hydrogen-peroxide oxidoreductase, EC 1.11.1.6
   4 O2 + 2 3-Hydroxyanthranilate -> 2 H2O2 + 2 O2- + Cinnavalininate  (cytosol)

Subsystem: Tryptophan metabolism